Butanoate metabolism in Escherichia coli KTE124
Subsystem of AGORA2 Escherichia coli KTE124, a genome-scale metabolic model of Escherichia coli KTE124, version 2.01. It holds 11 reactions and 13 genes.

- 2-Oxoglutarate + proton + Nicotinamide adenine dinucleotide - reduced <-> 2-hydroxyglutarate + Nicotinamide adenine dinucleotide in the cytosol. 2-hydroxyglutarate dehydrogenase (EC 1.1.99.2), encoded by WP_001305290.1.
- Acetoacetyl-CoA + Acetate <-> Acetoacetate + Acetyl-CoA in the cytosol. Acetyl-CoA:acetoacetyl-CoA transferase, reversible (EC 2.8.3.8), encoded by (WIM_RS14765 or WIM_RS11610 or WIM_RS02400) and (WIM_RS11615 or WIM_RS02400 or WIM_RS14765). MetaNetX MNXR340.
- (R)-3-hydroxybutyrate + Nicotinamide adenine dinucleotide <-> Acetoacetate + proton + Nicotinamide adenine dinucleotide - reduced in the cytosol. (R)-3-Hydroxybutanoate:NAD+ oxidoreductase (EC 1.1.1.30), encoded by WIM_RS09420. MetaNetX MNXR943.
- Acetate + Butanoyl-CoA <-> Acetyl-CoA + Butyrate in the cytosol. Acetyl-CoA:butyrate-CoA transferase, reversible (EC 2.8.3.8), encoded by (WIM_RS02400 or WIM_RS14765 or WIM_RS11610) and (WIM_RS14765 or WIM_RS11615 or WIM_RS02400). MetaNetX MNXR980.
- Flavin adenine dinucleotide oxidized + glutaryl-CoA(5-) + proton -> crotonoyl-CoA(4-) + Carbon dioxide + Flavin adenine dinucleotide reduced in the cytosol. glutaryl-CoA dehydrogenase (EC 1.3.8.6), no gene assigned. MetaNetX MNXR83034.
- crotonoyl-CoA(4-) + proton + Nicotinamide adenine dinucleotide - reduced <-> Butanoyl-CoA + Nicotinamide adenine dinucleotide in the cytosol. acyl-CoA dehydrogenase (butanoyl-CoA) (EC 1.3.8.1), encoded by WIM_RS21970. MetaNetX MNXR410.
- D-Malate + Nicotinamide adenine dinucleotide -> Carbon dioxide + Nicotinamide adenine dinucleotide - reduced + Pyruvate in the cytosol. malate decarboxylating oxidoreductase (decarboxylating) (EC 1.1.1.83), encoded by WIM_RS0124660 and WIM_RS0124660. MetaNetX MNXR3382.
- Acetoacetyl-CoA + proton + Nicotinamide adenine dinucleotide phosphate - reduced -> (S)-3-hydroxybutanoyl-CoA(4-) + Nicotinamide adenine dinucleotide phosphate in the cytosol. acetoacetyl-CoA reductase reversible, encoded by WP_000982270.1 or WP_000982270.1.
- (S)-3-hydroxybutanoyl-CoA(4-) <-> (R)-3-hydroxybutanoyl-CoA(4-) in the cytosol. (S)-3-Hydroxybutanoyl-coa[c] 3-epimerase (EC 5.1.2.3), encoded by (WIM_RS11050 or WIM_RS03460) or (WIM_RS11050 or WIM_RS03460). MetaNetX MNXR6494.
- Water + Nicotinamide adenine dinucleotide + Succinic semialdehyde <-> 2 proton + Nicotinamide adenine dinucleotide - reduced + Succinate in the cytosol. succinate-semialdehyde dehydrogenase (NAD), reversible (EC 1.2.1.16, 1.2.1.24), encoded by WIM_RS15860. MetaNetX MNXR4909.
- Water + Nicotinamide adenine dinucleotide phosphate + Succinic semialdehyde <-> 2 proton + Nicotinamide adenine dinucleotide phosphate - reduced + Succinate in the cytosol. succinate-semialdehyde dehydrogenase (NADP), reversible (EC 1.2.1.16), encoded by WIM_RS09805. MetaNetX MNXR4910.

Genes: WP_001305290.1, WIM_RS11050, WIM_RS03460, WIM_RS14765, WIM_RS11610, WIM_RS02400, WIM_RS11615, WIM_RS21970, WIM_RS09420, WIM_RS0124660, WP_000982270.1, WIM_RS15860, WIM_RS09805